# DNA replication - Chlamydia trachomatis E/11023
KEGG pathway ctg03030
Organism: Chlamydia trachomatis E/11023 (Prokaryotes > Bacteria > Chlamydiota > Chlamydia)
Genes are placed on KEGG's reference pathway by orthology. The organism may not use every step.
Class: Genetic Information Processing > Replication and repair

## Genes
- E11023_01350: DNA polymerase III subunit epsilon [K02342; EC 2.7.7.7]
- E11023_02820: DNA polymerase III subunit epsilon [K02342; EC 2.7.7.7]
- dnaE (E11023_02865): DNA polymerase III subunit alpha [K02337; EC 2.7.7.7]
- E11023_01740: DNA polymerase III subunits gamma and tau [K02343; EC 2.7.7.7]
- E11023_00965: DNA polymerase III subunit delta' [K02343; EC 2.7.7.7]
- E11023_00250: hypothetical protein [K02340; EC 2.7.7.7]
- E11023_00400: DNA polymerase III subunit beta [K02338; EC 2.7.7.7]
- E11023_02625: replicative DNA helicase [K02314; EC 5.6.2.3]
- dnaG (E11023_04200): DNA primase [K02316; EC 2.7.7.101]
- E11023_00235: single-stranded DNA-binding protein [K03111]
- rnhB (E11023_00155): ribonuclease HII [K03470; EC 3.1.26.4]
- E11023_00050: ribonuclease HIII [K03471; EC 3.1.26.4]
- ligA (E11023_00765): NAD-dependent DNA ligase LigA [K01972; EC 6.5.1.2]
